One subsystem of EMBL GEMs Timonella senegalensis JC301, a genome-scale metabolic model of Timonella senegalensis JC301: 6 reactions and 1 gene.
The model file names no subsystems; reactions are grouped by the subsystem or pathway that their identifiers have in BiGG, VMH, KEGG or MetaCyc, so a group may be only a fragment of its pathway.

1. 3 Hydroxyacyl ACPCoA Transacylase
   (R)-3-Hydroxydodecanoyl-[acyl-carrier protein] + Coenzyme A <=> Acyl carrier protein + (R)-3-Hydroxydodecanoyl-CoA  (cytosol)

2. 3 Hydroxyacyl ACPCoA Transacylase
   (R)-3-Hydroxytetradecanoyl-[acyl-carrier protein] + Coenzyme A <=> Acyl carrier protein + (R)-3-hydroxytetradecanoyl-coa  (cytosol)

3. 3 Hydroxyacyl ACPCoA Transacylase
   (R)-3-Hydroxyoctanoyl-[acyl-carrier protein] + Coenzyme A <=> Acyl carrier protein + (R)-Hydroxyoctanoyl-CoA  (cytosol)

4. 3R  3 Hydroxyacyl CoANADP oxidoreductase, EC 1.1.1.36
   3-Oxooctanoyl-CoA + H+ + Nicotinamide adenine dinucleotide phosphate - reduced <=> Nicotinamide adenine dinucleotide phosphate + (R)-Hydroxyoctanoyl-CoA  (cytosol)
   Genes: WP_019149257.1

5. 3R  3 Hydroxyacyl CoANADP oxidoreductase, EC 1.1.1.36
   3-Oxotetradecanoyl-CoA + H+ + Nicotinamide adenine dinucleotide phosphate - reduced <=> Nicotinamide adenine dinucleotide phosphate + (R)-3-hydroxytetradecanoyl-coa  (cytosol)
   Genes: WP_019149257.1

6. R  Hydroxyacyl CoANADP oxidoreductase
   3-Oxododecanoyl-CoA + H+ + Nicotinamide adenine dinucleotide phosphate - reduced <=> Nicotinamide adenine dinucleotide phosphate + (R)-3-Hydroxydodecanoyl-CoA  (cytosol)
   Genes: WP_019149257.1

Subsystem: PHAs Metabolism